One subsystem of Achromobacter xylosoxidans GCA_000165835.1 (cristalzucsd/Achromobacter_xylosoxidans), a genome-scale metabolic model of Achromobacter xylosoxidans: 8 reactions and 2 genes.
The model file names no subsystems; reactions are grouped by the subsystem or pathway that their identifiers have in BiGG, VMH, KEGG or MetaCyc, so a group may be only a fragment of its pathway.

- H2O + NADH → (R)-NADHX in the cytoplasm. NADH hydratase, encoded by G_ADP18422__46__1 [ADP18422.1].
- Adenosine 5'-(3-{5-[(2S)-5-carbamoyl-2-hydroxy-3,4-dihydropyridin-1-yl]-5-deoxy-?-D-ribofuranosyl} dihydrogen diphosphate) ⇌ (R)-NADHX in the cytoplasm. NADHX epimerase, encoded by G_ADP13757__46__1 [ADP13757.1].
- H2O + NADPH → (R)-NADPHX in the cytoplasm. NADPH hydratase, encoded by G_ADP18422__46__1 [ADP18422.1].
- (R)-NADPHX ⇌ (S)-NADPHX in the cytoplasm. NADPHX epimerase, encoded by G_ADP13757__46__1 [ADP13757.1].
- ADP + (S)-NADPHX → H+ + Phosphate + NADPH + AMP in the cytoplasm. NADPHX dehydratase, encoded by G_ADP13757__46__1 [ADP13757.1].
- H2O + NADPH → (S)-NADPHX in the cytoplasm. NADPH hydratase, encoded by G_ADP18422__46__1 [ADP18422.1].
- H2O + NADH → Adenosine 5'-(3-{5-[(2S)-5-carbamoyl-2-hydroxy-3,4-dihydropyridin-1-yl]-5-deoxy-?-D-ribofuranosyl} dihydrogen diphosphate) in the cytoplasm. NADH hydratase, encoded by G_ADP18422__46__1 [ADP18422.1].
- ADP + Adenosine 5'-(3-{5-[(2S)-5-carbamoyl-2-hydroxy-3,4-dihydropyridin-1-yl]-5-deoxy-?-D-ribofuranosyl} dihydrogen diphosphate) → H+ + Phosphate + NADH + AMP in the cytoplasm. NADHX dehydratase, encoded by G_ADP13757__46__1 [ADP13757.1].

Genes: G_ADP13757__46__1, G_ADP18422__46__1

Subsystem: Metabolite Repair